A KEGG organism pathway
Organism: Bacillus velezensis UCMB5036 (Prokaryotes > Bacteria > Bacilli > Bacillus)
Projected from a reference pathway through KEGG orthologs, so not all of it need apply to this organism.

[Genes]
mutS (BAM5036_1625): DNA mismatch repair recognition factor [K03555]
mutSB (BAM5036_2505): putative DNA mismatch repair enzyme [K07456]
mutL (BAM5036_1626): DNA mismatch repair factor [K03572]
yjcD (BAM5036_1084): putative ATP-dependent DNA helicase [K03657; EC 5.6.2.4]
pcrA (BAM5036_0622): ATP-dependent DNA helicase [K03657; EC 5.6.2.4]
helD (BAM5036_2975): DNA 3'-5' helicase IV [K03657; EC 5.6.2.4]
xseA (BAM5036_2185): exodeoxyribonuclease VII (large subunit) [K03601; EC 3.1.11.6]
xseB (BAM5036_2184): exodeoxyribonuclease VII (small subunit) [K03602; EC 3.1.11.6]
recJ (BAM5036_2414): putative single-strand DNA-specific exonuclease [K07462; EC 3.1.-.-]
ssbB (BAM5036_3281): single-strand DNA-binding protein [K03111]
ssbA (BAM5036_3715): single-strand DNA-binding protein [K03111]
dnaE (BAM5036_2569): DNA polymerase III (alpha subunit) [K02337; EC 2.7.7.7]
polC (BAM5036_1579): DNA polymerase III (alpha subunit) [K03763; EC 2.7.7.7]
dnaN (BAM5036_0003): DNA polymerase III (beta subunit) [K02338; EC 2.7.7.7]
dnaX (BAM5036_0021): DNA polymerase III subunit gamma/tau [K02343; EC 2.7.7.7]
holA (BAM5036_2306): DNA polymerase delta subunit [K02340; EC 2.7.7.7]
holB (BAM5036_0034): DNA polymerase III delta' subunit [K02341; EC 2.7.7.7]
ligA (BAM5036_0623): DNA ligase [K01972; EC 6.5.1.2]

The pathway described above: Mismatch repair - Bacillus velezensis UCMB5036
KEGG pathway baml03430
Class: Genetic Information Processing > Replication and repair
